KBase model GCF_000260965.1: One carbon pool by folate
Organism: Methylophaga frappieri
7 reactions and 5 genes.
The model file names no subsystems; reactions are grouped by the subsystem or pathway that their identifiers have in BiGG, VMH, KEGG or MetaCyc, so a group may be only a fragment of its pathway.

1. 5-methyltetrahydrofolate:NADP+ oxidoreductase, EC 1.5.1.20
   NADP + 5-Methyltetrahydrofolate ⇌ NADPH + H+ + 5-10-Methylenetetrahydrofolate  (cytosol)
   Genes: Q7C_RS08150

2. 5,10-methylenetetrahydrofolate:NADP+ oxidoreductase, EC 1.5.1.5
   NADP + 5-10-Methylenetetrahydrofolate ⇌ NADPH + 5-10-Methenyltetrahydrofolate  (cytosol)
   Genes: Q7C_RS03755

3. 5,10-Methenyltetrahydrofolate 5-hydrolase(decyclizing), EC 3.5.4.9
   H2O + 5-10-Methenyltetrahydrofolate ⇌ H+ + 10-Formyltetrahydrofolate  (cytosol)
   Genes: Q7C_RS11350 or Q7C_RS03755

4. Formate:tetrahydrofolate ligase (ADP-forming), EC 6.3.4.3
   ATP + Formate + Tetrahydrofolate ⇌ ADP + Phosphate + 10-Formyltetrahydrofolate  (cytosol)
   Genes: Q7C_RS11350

5. 5-methyltetrahydrofolate:NAD+ oxidoreductase, EC 1.5.1.20
   NAD + 5-Methyltetrahydrofolate ⇌ NADH + H+ + 5-10-Methylenetetrahydrofolate  (cytosol)
   Genes: Q7C_RS08150

6. 5,6,7,8-Tetrahydrofolate:NADP+ oxidoreductase, EC 1.5.1.3
   NADP + Tetrahydrofolate ⇌ NADPH + H+ + Dihydrofolate  (cytosol)
   Genes: Q7C_RS09685 or Q7C_RS09470

7. Dihydrofolate:NADP+ oxidoreductase, EC 1.5.1.3
   NADP + Dihydrofolate ⇌ NADPH + H+ + Folate  (cytosol)
   Genes: Q7C_RS09685 or Q7C_RS09470

Genes: Q7C_RS08150, Q7C_RS03755, Q7C_RS11350, Q7C_RS09685, Q7C_RS09470